EMBL GEMs Clostridioides difficile 630: Valine, leucine and isoleucine degradation
Organism: Clostridioides difficile 630
3 reactions and 2 genes.
The model file names no subsystems; reactions are grouped by the subsystem or pathway that their identifiers have in BiGG, VMH, KEGG or MetaCyc, so a group may be only a fragment of its pathway.

reaction | equation | compartment | EC | gene rule | PMID
2 Methylprop 2 enoyl CoA  2 Methylbut 2 enoyl CoA | H2O + Trans-2-Methylbut-2-enoyl-CoA <-> (S)-3-Hydroxy-2-methylbutyryl-CoA | cytosol | 4.2.1.17 | YP_001087277.1 | -
3 hydroxyacyl CoA dehydrogenase  2 Methylacetoacetyl CoA | Nicotinamide adenine dinucleotide + (S)-3-Hydroxy-2-methylbutyryl-CoA <-> H+ + Nicotinamide adenine dinucleotide - reduced + 2-Methyl-3-acetoacetyl-CoA | cytosol | 1.1.1.35 | - | -
2-Methylacetyl-CoA thiolase | Coenzyme A + 2-Methyl-3-acetoacetyl-CoA -> Acetyl-CoA + Propanoyl-CoA | cytosol | 2.3.1.9 | YP_001089187.1 | -